Halomonas_RAST (EnuhBlaise/Halomonas-elongata-Genome-Scale-Model): Fatty acid activation
Organism: an organism or community that the file does not name
3 reactions and 2 genes.
The model file names no subsystems; reactions are grouped by the subsystem or pathway that their identifiers have in BiGG, VMH, KEGG or MetaCyc, so a group may be only a fragment of its pathway.

1. Fatty acid  CoA ligase  hexadecanoate (FACOAL160), EC 6.2.1.3
   ATP + CoA + Hexadecanoate (n-C16:0) → AMP + Palmitoyl-CoA (n-C16:0CoA) + Diphosphate  (cytosol)
   Genes: fig_6666666_879901_peg_1281 or fig_6666666_879901_peg_405

2. Fatty acid  CoA ligase  hexadecenoate (FACOAL161)
   ATP + CoA + Hexadecenoate (n-C16:1) → AMP + Hexadecenoyl-CoA (n-C16:1CoA) + Diphosphate  (cytosol)
   Genes: fig_6666666_879901_peg_1281 or fig_6666666_879901_peg_405

3. Fatty acid  CoA ligase  octadecenoate (FACOAL181)
   ATP + CoA + Octadecenoate (n-C18:1) → AMP + Octadecenoyl-CoA (n-C18:1CoA) + Diphosphate  (cytosol)
   Genes: fig_6666666_879901_peg_1281 or fig_6666666_879901_peg_405